tRNA charging in an organism or community that the file does not name
Subsystem of Core_model_1_0_0_alpha (Subasree514/Flux_Simulations), a genome-scale metabolic model of an organism or community that the file does not name. It holds 20 reactions.

1. ALANINE--TRNA-LIGASE-RXN:Alanine--tRNA ligase (ALANINE_TRNA_LIGASE_RXN_c), EC 6.1.1.7
   ATP + H+ + L-ALPHA-ALANINE + ALA_tRNAs => Charged ALA tRNAs + PPi + AMP  (cytoplasm)

2. ARGININE--TRNA-LIGASE-RXN:Arginine--tRNA ligase (ARGININE_TRNA_LIGASE_RXN_c), EC 6.1.1.19
   H+ + ARG_tRNAs + ATP + L-Arginine => Charged ARG tRNAs + PPi + AMP  (cytoplasm)

3. ASPARAGINE--TRNA-LIGASE-RXN:Asparagine--tRNA ligase (ASPARAGINE_TRNA_LIGASE_RXN_c), EC 6.1.1.22
   L-Asparagine + H+ + ATP + ASN_tRNAs => AMP + PPi + Charged ASN tRNAs  (cytoplasm)

4. ASPARTATE--TRNA-LIGASE-RXN:Aspartate--tRNA ligase (ASPARTATE_TRNA_LIGASE_RXN_c), EC 6.1.1.12
   ATP + H+ + ASP_tRNAs + L-ASPARTATE => PPi + Charged ASP tRNAs + AMP  (cytoplasm)

5. CYSTEINE--TRNA-LIGASE-RXN:Cysteine--tRNA ligase (CYSTEINE__TRNA_LIGASE_RXN_c), EC 6.1.1.4
   ATP [cytoplasm] + Charged CYS tRNAs [cytoplasm] + L-Cysteine [cytoplasm] + H+ [plastid] => PPi [cytoplasm] + AMP [cytoplasm] + Charged CYS tRNAs [cytoplasm]

6. GLURS-RXN:Glutamate--tRNA ligase (GLURS_RXN_c), EC 6.1.1.17
   H+ + ATP + L-Glutamate + GLT_tRNAs => Charged GLT tRNAs + PPi + AMP  (cytoplasm)

7. GLUTAMINE--TRNA-LIGASE-RXN:Glutamine--tRNA ligase (GLUTAMINE_TRNA_LIGASE_RXN_c), EC 6.1.1.18
   L-Glutamine + H+ + ATP + GLN_tRNAs => PPi + Charged GLN tRNAs + AMP  (cytoplasm)

8. GLYCINE--TRNA-LIGASE-RXN:Glycine--tRNA ligase (GLYCINE_TRNA_LIGASE_RXN_c), EC 6.1.1.14
   ATP + GLY_tRNAs + Glycine + H+ => Charged GLY tRNAs + PPi + AMP  (cytoplasm)

9. HISTIDINE--TRNA-LIGASE-RXN:Histidine--tRNA ligase (HISTIDINE_TRNA_LIGASE_RXN_c), EC 6.1.1.21
   H+ + L-Histidine + ATP + HIS_tRNAs => AMP + Charged HIS tRNAs + PPi  (cytoplasm)

10. ISOLEUCINE--TRNA-LIGASE-RXN:Isoleucine--tRNA ligase (ISOLEUCINE_TRNA_LIGASE_RXN_c), EC 6.1.1.5
   ATP + ILE_tRNAs + H+ + L-Isoleucine => Charged ILE tRNAs + PPi + AMP  (cytoplasm)

11. LEUCINE--TRNA-LIGASE-RXN:Leucine--tRNA ligase (LEUCINE_TRNA_LIGASE_RXN_c), EC 6.1.1.4
   H+ + L-Leucine + ATP + LEU_tRNAs => Charged LEU tRNAs + PPi + AMP  (cytoplasm)

12. LYSINE--TRNA-LIGASE-RXN:Lysine--tRNA ligase (LYSINE_TRNA_LIGASE_RXN_c), EC 6.1.1.6
   H+ + ATP + LYS_tRNAs + L-Lysine => Charged LYS tRNAs + PPi + AMP  (cytoplasm)

13. METHIONINE--TRNA-LIGASE-RXN:Methionine--tRNA ligase (METHIONINE_TRNA_LIGASE_RXN_c), EC 6.1.1.10
   H+ + L-Methionine + ATP + MET_tRNAs => PPi + Charged MET tRNAs + AMP  (cytoplasm)

14. PHENYLALANINE--TRNA-LIGASE-RXN:Phenylalanine--tRNA ligase (PHENYLALANINE_TRNA_LIGASE_RXN_c), EC 6.1.1.20
   L-Phenylalanine + H+ + ATP + PHE_tRNAs => PPi + Charged PHE tRNAs + AMP  (cytoplasm)

15. PROLINE--TRNA-LIGASE-RXN:Proline--tRNA ligase (PROLINE__TRNA_LIGASE_RXN_c), EC 6.1.1.4
   L-Proline [cytoplasm] + ATP [cytoplasm] + Charged PRO tRNAs [cytoplasm] + H+ [plastid] => AMP [cytoplasm] + Charged PRO tRNAs [cytoplasm] + PPi [cytoplasm]

16. SERINE--TRNA-LIGASE-RXN:Serine--tRNA ligase (SERINE_TRNA_LIGASE_RXN_c), EC 6.1.1.11
   H+ + ATP + L-Serine + SER_tRNAs => Charged SER tRNAs + PPi + AMP  (cytoplasm)

17. THREONINE--TRNA-LIGASE-RXN:Threonine--tRNA ligase (THREONINE_TRNA_LIGASE_RXN_c), EC 6.1.1.3
   H+ + ATP + THR_tRNAs + L-Threonine => Charged THR tRNAs + PPi + AMP  (cytoplasm)

18. TRYTOPHAN--TRNA-LIGASE-RXN:Tryptophan--tRNA ligase (TRYPTOPHAN__TRNA_LIGASE_RXN_c), EC 6.1.1.4
   L-Tryptophan [cytoplasm] + ATP [cytoplasm] + Charged TRP tRNAs [cytoplasm] + H+ [plastid] => Charged TRP tRNAs [cytoplasm] + PPi [cytoplasm] + AMP [cytoplasm]

19. TYROSINE--TRNA-LIGASE-RXN:Tyrosine--tRNA ligase (TYROSINE_TRNA_LIGASE_RXN_c), EC 6.1.1.1
   H+ + L-Tyrosine + TYR_tRNAs + ATP => Charged TYR tRNAs + PPi + AMP  (cytoplasm)

20. VALINE--TRNA-LIGASE-RXN:Valine--tRNA ligase (VALINE_TRNA_LIGASE_RXN_c), EC 6.1.1.9
   H+ + ATP + L-Valine + VAL_tRNAs => Charged VAL tRNAs + AMP + PPi  (cytoplasm)